Starch and sucrose metabolism in an organism or community that the file does not name
Subsystem of BiGG (Jingyi-Cai/OptME), a genome-scale metabolic model of an organism or community that the file does not name. It holds 77 reactions.
The model file names no subsystems; reactions are grouped by the subsystem or pathway that their identifiers have in BiGG, VMH, KEGG or MetaCyc, so a group may be only a fragment of its pathway.

1. Glucosylglycerol-phosphate synthase (GGPS), EC 2.4.1.213
   ADPglucose + Glycerol 3-phosphate => ADP + 2-(beta-D-Glucosyl)-sn-glycerol 3-phosphate + H+  (cytosol)

2. Glucosylglycerol 3-phosphatase (GGPP), EC 3.1.3.69
   2-(beta-D-Glucosyl)-sn-glycerol 3-phosphate + H2O => 2-(beta-D-Glucosyl)-sn-glycerol + Phosphate  (cytosol)

3. Alpha-amylase, extracellular (glygn2 -> glygn4) (AMY2e)
   Glycogen, structure 2 (glycogenin-1,6-{7[1,4-Glc], 4[1,4-Glc]}) + 8 H2O => 8 D-Glucose + Glycogen, structure 4 (glycogenin-1,6-{2[1,4-Glc], [1,4-Glc]})  (extracellular space)

4. Alpha-Amylase (RE0958E)
   Maltodecaose + H2O <=> Maltononaose + D-Glucose  (extracellular space)

5. Alpha-Amylase (HMR_8571)
   Maltononaose + 2 H2O => Maltoheptaose + 2 D-Glucose  (extracellular space)

6. Alpha-Amylase (HMR_8573)
   Maltoheptaose + H2O => Maltohexaose + D-Glucose  (extracellular space)

7. Alpha-Amylase (HMR_8575)
   Maltohexaose + H2O => Maltopentaose + D-Glucose  (extracellular space)

8. Alpha-Amylase (HMR_8577)
   Maltopentaose + H2O => Maltotetraose + D-Glucose  (extracellular space)

9. Alpha-Amylase (HMR_8579)
   Maltotetraose + H2O => D-Glucose + Maltotriose  (extracellular space)

10. Maltodextrin glucosidase (maltotriose), extracellular (MLTG1e), EC 3.2.1.20
   H2O + Maltotriose => D-Glucose + Maltose  (extracellular space)

11. Alpha-glucosidase, extracellular (MALTe), EC 3.2.1.20
   H2O + Maltose => 2 D-Glucose  (extracellular space)

12. Oligo-1,6-glucosidase (glygn4 -> glygn5), extracellular (O16G1e)
   Glycogen, structure 4 (glycogenin-1,6-{2[1,4-Glc], [1,4-Glc]}) + H2O => D-Glucose + Glycogen, structure 5 (glycogenin-2[1,4-Glc])  (extracellular space)

13. Glucoamylase, extracellular (glygn5 -> malt) (GAMYe)
   Glycogen, structure 5 (glycogenin-2[1,4-Glc]) + H2O => Tyr-194 of apo-glycogenin protein (primer for glycogen synthesis) + Maltose  (extracellular space)

14. Maltodextrin glucosidase (maltotriose), lysosome (MLTG1ly), EC 3.2.1.20
   H2O + Maltotriose => D-Glucose + Maltose  (compartment l)

15. Alpha-glucosidase, lysosomal (MALTly), EC 3.2.1.20
   H2O + Maltose => 2 D-Glucose  (compartment l)

16. Beta-glucosidase (BGLA), EC 3.2.1.21, 3.2.1.74
   Cellobiose + H2O => 2 D-Glucose  (cytosol)

17. Maltose phosphorylase (MPL), EC 2.4.1.8
   Maltose + Phosphate <=> Beta D Glucose 1 phosphate + D-Glucose  (cytosol)

18. PGMT_2
   Beta D Glucose 1 phosphate => D-Glucose 6-phosphate  (cytosol)

19. Trehalose-6-phosphate synthase/phosphatase (TRE6PSP_c)
   D-Glucose 6-phosphate + H2O + UDPglucose => H+ + Phosphate + Trehalose + UDP  (cytosol)

20. Alpha,alpha-trehalase (glc-B) (AATHB), EC 3.2.1.28
   H2O + Trehalose => 2 D-Glucose  (cytosol)

21. Alpha,alpha-trehalase (glc-A) (AATHA), EC 3.2.1.20, 3.2.1.28
   H2O + Trehalose => 2 Alpha-D-glucose  (cytosol)

22. ESCHL
   Esculin + H2O <=> Esculetin + D-Glucose  (cytosol)

23. UDPglucose:D-glucose-6-phosphate 1-alpha-D-glucosyltransferase, nucleus (UG6PGTn), EC 2.4.1.15
   Alpha-D-glucose 6 phosphate + UDPglucose => H+ + Alpha,alpha'-Trehalose 6-phosphate + UDP  (nucleus)

24. UDP-glucuronate 4-epimerase (UGE), EC 5.1.3.6
   UDP-D-glucuronate <=> UDPgalacturonate  (cytosol)

25. 6PHBG_2
   Cellobiose 6 phosphate C12H21O14P + H2O => D-Glucose 6-phosphate + D-Glucose + 2 H+  (cytosol)

26. Endo 1 3 beta glucan glucohydrase (13BGH)
   1 3 beta D Glucan + H2O => D-Glucose  (cytosol)

27. Exo 1 3 beta glucan glucohydrase (13BGHe)
   1 3 beta D Glucan + H2O => D-Glucose  (extracellular space)

28. Alpha,alpha-trehalase (TREHe), EC 3.2.1.28
   H2O + Trehalose => 2 D-Glucose  (extracellular space)

29. Beta-glucoside kinase (BGLK)
   ATP + Cellobiose + H2O => ADP + D-Glucose 6-phosphate + D-Glucose + H+  (cytosol)

30. Alpha-amylase, extracellular (strch1 -> strch2) (AMY1e)
   8 H2O + Starch, structure 1 (1,6-{7[1,4-Glc], 4[1,4-Glc]}) => 8 D-Glucose + Starch, structure 2 (1,6-{2[1,4-Glc], [1,4-Glc]})  (extracellular space)

31. Oligo-1,6-glucosidase (strch2 ->strch3), extracellular (O16G2e)
   H2O + Starch, structure 2 (1,6-{2[1,4-Glc], [1,4-Glc]}) => D-Glucose + Maltose  (extracellular space)

32. UDP-glucose glucophosphohydrolase (UDPGP), EC 3.6.1.45, 3.6.1.8, 3.6.1.9
   H2O + UDPglucose => D-Glucose 1-phosphate + 2 H+ + UMP  (cytosol)

33. Glucose-1,6-bisphosphate synthase (GBPS)
   3-Phospho-D-glyceroyl phosphate + D-Glucose 1-phosphate => 3-Phospho-D-glycerate + D Glucose 1 6 bisphosphate + H+  (cytosol)

34. 3-Phospho-D-Glyceroyl-Phosphate:Alpha-D-Glucose-1-Phosphate 6-Phosphotransferase (HMR_8585)
   3-Phospho-D-glyceroyl phosphate + D-Glucose 1-phosphate => 3-Phospho-D-glycerate + D-Glucose 1,6-Bisphosphate  (cytosol)

35. ATP:D-fructose 6-phosphotransferase, chloroplast (ABFPTh), EC 2.7.1.1, 2.7.1.4
   ATP + Beta-D-fructose => ADP + Beta-D-Fructose 6-phosphate + H+  (chloroplast)

36. Sucrose alpha-glucohydrolase (SAGH), EC 3.2.1.20, 3.2.1.26, 3.2.1.48
   H2O + Sucrose => Alpha-D-glucose + Beta-D-fructose  (cytosol)

37. ATP:D-fructose 6-phosphotransferase (ABFPT), EC 2.7.1.1, 2.7.1.4
   ATP + Beta-D-fructose => ADP + Beta-D-Fructose 6-phosphate + H+  (cytosol)

38. UDP-glucose:D-fructose-6-phosphate 2-alpha-D-glucosyltransferase (UFAGT), EC 2.4.1.14
   Beta-D-Fructose 6-phosphate + UDPglucose => H+ + Sucrose 6-phosphate + UDP  (cytosol)

39. FFSD_2
   H2O + Sucrose 6-phosphate => Beta-D-fructose + D-Glucose 6-phosphate  (cytosol)

40. Beta-fructofuranosidase (BFFS), EC 3.2.1.26
   H2O + Sucrose 6-phosphate => Beta-D-fructose + Alpha-D-glucose 6 phosphate  (cytosol)

41. UDPglucose:D-glucose-6-phosphate 1-alpha-D-glucosyltransferase (UG6PGT), EC 2.4.1.15
   Alpha-D-glucose 6 phosphate + UDPglucose => H+ + Alpha,alpha'-Trehalose 6-phosphate + UDP  (cytosol)

42. Beta-fructofuranosidase (FFSD1r)
   H2O + Alpha,alpha'-Trehalose 6-phosphate => D-Fructose + D-Glucose 6-phosphate  (cytosol)

43. Alpha-Amylase (RE0958C)
   Maltodecaose + H2O <=> Maltononaose + D-Fructose  (cytosol)

44. Alpha-Amylase (HMR_8570)
   Maltononaose + 2 H2O => Maltoheptaose + 2 D-Fructose  (cytosol)

45. Alpha-Amylase (HMR_8572)
   Maltoheptaose + H2O => Maltohexaose + D-Fructose  (cytosol)

46. Alpha-Amylase (HMR_8574)
   Maltohexaose + H2O => Maltopentaose + D-Fructose  (cytosol)

47. Alpha-Amylase (HMR_8576)
   Maltopentaose + H2O => Maltotetraose + D-Fructose  (cytosol)

48. Alpha-Amylase (HMR_8578)
   Maltotetraose + H2O => D-Fructose + Maltotriose  (cytosol)

49. Alpha-Amylase (HMR_8580)
   H2O + Maltotriose => D-Fructose + Maltose  (cytosol)

50. RXN-12960 (MAK)
   ATP + Maltose => ADP + H+ + Alpha-maltose 1-phosphate  (cytosol)

51. Maltosyltransferase  4 units specific (MALTT)
   2 Alpha-maltose 1-phosphate => Glycogen 4 units linear glucan + 2 Phosphate  (cytosol)

52. 1 4 alpha glucan branching enzyme  glyg4n   bglyg4n (GLBRAN3)
   Glycogen 4 units linear glucan => Branching glycogen 4 units  (cytosol)

53. Glycogen phosphorylase  4 units (GLCP4)
   Branching glycogen 4 units + 4 Phosphate => 4 D-Glucose 1-phosphate  (cytosol)

54. Glycogen debranching enzyme  bglyg4n   glyg4n (GLDBRAN3)
   Branching glycogen 4 units => Glycogen 4 units linear glucan  (cytosol)

55. Glycogen phosphorylase  4 units (GLCP3)
   Glycogen 4 units linear glucan + 4 Phosphate => 4 D-Glucose 1-phosphate  (cytosol)

56. Isoamylase (ISOAML)
   Branching glycogen 4 units + H2O => Maltotetraose  (cytosol)

57. Alpha-Amylase (RE0915C)
   H2O + Maltotetraose => D-Fructose + Maltotriose  (cytosol)

58. Alpha glucosidase (MALT), EC 3.2.1.20
   H2O + Maltose => 2 D-Glucose  (cytosol)

59. Alpha-Amylase (HMR_8582)
   H2O + Maltose => 2 D-Fructose  (cytosol)

60. Maltose 6  phosphate glucosidase (MAL6PG), EC 3.2.1.122
   H2O + Maltose 6'-phosphate => D-Glucose 6-phosphate + D-Glucose  (cytosol)

61. RE0944 (RE0944C)
   H2O + Maltoheptaose => D-Fructose + Maltohexaose  (cytosol)

62. RE0935 (RE0935C)
   H2O + Maltohexaose => D-Fructose + Maltopentaose  (cytosol)

63. RE0926 (RE0926C)
   H2O + Maltopentaose => D-Fructose + Maltotetraose  (cytosol)

64. Alpha-Amylase (RE0944E), EC 3.2.1.20
   H2O + Maltoheptaose => D-Glucose + Maltohexaose  (extracellular space)

65. Alpha-Amylase (RE0935E), EC 3.2.1.20
   H2O + Maltohexaose => D-Glucose + Maltopentaose  (extracellular space)

66. Alpha-Amylase (RE0926E), EC 3.2.1.20, 3.2.1.74
   H2O + Maltopentaose => D-Glucose + Maltotetraose  (extracellular space)

67. Alpha-Amylase (RE0915E)
   H2O + Maltotetraose => D-Glucose + Maltotriose  (extracellular space)

68. UDPglucose pyrophosphohydrolase Pyrimidine metabolism / Starch and sucrose metabolism EC:3.6.1.45 (r0093), EC 3.6.1.8, 3.6.1.9
   H2O + UDPglucose => D-Glucose 1-phosphate + 2 H+ + UMP  (extracellular space)

69. MNXR86162 (PEPA)
   H2O + Maltose 6'-phosphate => Maltose + Phosphate  (cytosol)

70. Glycogen synthase  ADPGlc   4 units (GLCS3_1)
   4 ADPglucose => 4 ADP + Glycogen 4 units linear glucan + 4 H+  (cytosol)

71. Glycogen debranching enzyme (GLDBRAN)
   Phosphorylase-limit dextrin (glycogenin-1,6{4[1,4-Glc], 4[1,4-Glc]}) + H2O => D-Glucose + Glycogen, structure 3 (glycogenin-7[1,4-Glc])  (cytosol)

72. Glycogen phosphorylase (amyls -> glc-D) (GLPASE2)
   Glycogen, structure 3 (glycogenin-7[1,4-Glc]) + 7 H2O => Tyr-194 of apo-glycogenin protein (primer for glycogen synthesis) + 7 D-Glucose  (cytosol)

73. Glycogenin self-glucosylation (GGNG)
   Tyr-194 of apo-glycogenin protein (primer for glycogen synthesis) + 8 UDPglucose => Primed glycogenin (glycogenin-8[1,4-Glc]) + 8 H+ + 8 UDP  (cytosol)

74. Glycogen synthase (ggn -> glygn1) (GLGNS1)
   Primed glycogenin (glycogenin-8[1,4-Glc]) + 3 UDPglucose => Glycogen, structure 1 (glycogenin-11[1,4-Glc]) + 3 H+ + 3 UDP  (cytosol)

75. 1,4-alpha-glucan branching enzyme (glygn1 -> glygn2) (GLBRAN)
   Glycogen, structure 1 (glycogenin-11[1,4-Glc]) => Glycogen, structure 2 (glycogenin-1,6-{7[1,4-Glc], 4[1,4-Glc]})  (cytosol)

76. Glycogen phosphorylase (glygn2 -> dxtrn) (GLPASE1)
   Glycogen, structure 2 (glycogenin-1,6-{7[1,4-Glc], 4[1,4-Glc]}) + 3 Phosphate => Phosphorylase-limit dextrin (glycogenin-1,6{4[1,4-Glc], 4[1,4-Glc]}) + 3 D-Glucose 1-phosphate  (cytosol)

77. Glycogen phosphorylase (amyls -> glc-D) (GLPASE2a)
   Glycogen, structure 3 (glycogenin-7[1,4-Glc]) + 7 Phosphate => Tyr-194 of apo-glycogenin protein (primer for glycogen synthesis) + 7 D-Glucose 1-phosphate  (cytosol)